Gut microbiome atlas model msp_0970: Drug metabolism - other enzymes
Organism: Collinsella bouchesdurhonensis (metagenomic species pangenome msp_0970)
8 reactions.
The model file names no subsystems; reactions are grouped by the subsystem or pathway that their identifiers have in BiGG, VMH, KEGG or MetaCyc, so a group may be only a fragment of its pathway.

reaction | equation | compartment | EC | gene rule | PMID
rxn11759: 5-fluorouridine monophosphate:diphosphate | PRPP + 5-FU -> PPi + 5-Fluorouridine monophosphate | cytosol | 2.4.2.10 | - | -
rxn11760: ATP:5-fluorouridine 5'-phosphotransferase | ATP + 5-Fluorouridine <-> ADP + 5-Fluorouridine monophosphate | cytosol | 2.7.1.48 | - | -
rxn11761: ATP:5-fluorodeoxyuridine 5'-phosphotransferase | ATP + Floxuridine -> ADP + 5-Fluorodeoxyuridine monophosphate | cytosol | 2.7.1.21 | - | -
rxn11765: 6-thioinosine 5'-monophosphate:diphosphate | PRPP + Mercaptopurine <-> PPi + 6-Thioinosine 5'-monophosphate | cytosol | 2.4.2.8 | - | -
rxn11768: 6-thioinosine 5'-monophosphate:NAD+ oxidoreductase | H2O + NAD + 6-Thioinosine 5'-monophosphate <-> NADH + H+ + 6-Thioxanthine 5'-monophosphate | cytosol | 1.1.1.205 | - | -
rxn11766: 6-methylthiopurine 5'-monophosphate ribonucleotide:diphosphate | PRPP + 6-Methylmercaptopurine -> PPi + 6-Methylthioinosine-5'-monophosphate | cytosol | 2.4.2.8 | - | -
rxn11773: 6-thioguanosine monophosphate:diphosphate | PRPP + Thioguanine <-> PPi + 6-Thioguanosine monophosphate | cytosol | 2.4.2.8 | - | -
rxn11772: 6-thioxanthine 5'-monophosphate:L-glutamine amido-ligase | PPi + AMP + L-Glutamate + H+ + 6-Thioguanosine monophosphate -> H2O + ATP + L-Glutamine + 6-Thioxanthine 5'-monophosphate | cytosol | 6.3.5.2 | - | -